Thiamine metabolism in Mycoplasmoides pneumoniae M29
Subsystem of 1441379.3 (emmamglass/PATHGENN), a genome-scale metabolic model of Mycoplasmoides pneumoniae M29. It holds 3 reactions and 3 genes.
The model file names no subsystems; reactions are grouped by the subsystem or pathway that their identifiers have in BiGG, VMH, KEGG or MetaCyc, so a group may be only a fragment of its pathway.
Identifiers like psuu:Psuf_007680 are KEGG genes, often of other species, which seem to stand in for this genome's matching genes.

1. Thiamin Diphosphate Phosphohydrolase, EC 3.6.1.15
   TPP + H2O <=> Phosphate + H+ + Thiamine phosphate  (cytosol)
   Genes: psuu:Psuf_007680 or mpn:MPN249

2. Rxnqt-4191.D, EC 3.1.3.-, 3.1.3.100, 3.1.3.2
   Thiamine phosphate + H2O => Thiamin + Phosphate + H+  (cytosol)
   Genes: psuu:Psuf_007680 or mpn:MPN249

3. ATP:thiamine phosphotransferase, EC 2.7.1.89
   ADP + Thiamine phosphate => ATP + Thiamin  (cytosol)
   Genes: mict:FIU95_11690